AGORA2 Pseudomonas putida HB3267: Respiration
Organism: Pseudomonas putida HB3267
21 reactions and 18 genes.
Reactions are grouped by the subsystem they have in other AGORA2 strains.

1. ATP synthase (four protons for one ATP), periplasmatic (ATPS4pp)
   ADP [cytoplasm] + 4 H+ [periplasm] + phosphate [cytoplasm] => ATP [cytoplasm] + H2O [cytoplasm] + 3 H+ [cytoplasm]

2. cytochrome-c oxidase (2 protons) (CYO1b), EC 1.9.3.1
   2 Ferrocytochrome C + 2 H+ + 0.5 O2 => 2 Ferricytochrome c + H2O  (cytoplasm)
   Genes: B479_RS00815 or B479_RS18245 or B479_RS18225 or B479_RS00820 or B479_RS18240 or B479_RS18220 or B479_RS18235 or B479_RS18215 or B479_RS18230 or B479_RS18210 or B479_RS00830

3. cytochrome-c oxidase (H+/e- = 2), periplasmatic (CYOO3pp)
   2 Ferrocytochrome C [cytoplasm] + 6 H+ [cytoplasm] + 0.5 O2 [cytoplasm] => 2 Ferricytochrome c [cytoplasm] + H2O [cytoplasm] + 4 H+ [periplasm]

4. formate dehydrogenase (quinone-8: 2 protons), periplasmatic (FDH2pp)
   Formate [cytoplasm] + 3 H+ [cytoplasm] + Ubiquinone-8 [cytoplasm] => CO2 [cytoplasm] + 2 H+ [periplasm] + Ubiquinol-8 [cytoplasm]

5. FMNH2-dependent monooxygenase (FDMO), EC 1.14.14.5
   Reduced FMN + Isethionic acid + O2 => FMN + glycolaldehyde + H2O + H+ + Sulfite  (cytoplasm)
   Genes: B479_RS01640

6. FMNH2-dependent monooxygenase (methanesulfonate) (FDMO2), EC 1.14.14.34, 1.14.14.5, 1.14.14.
   Reduced FMN + methanesulfonate + O2 => formaldehyde + FMN + H2O + H+ + Sulfite  (cytoplasm)
   Genes: B479_RS01640

7. FMNH2-dependent monooxygenase (ethanesulfonate) (FDMO3)
   ethanesulfonate + Reduced FMN + O2 => Acetaldehyde + FMN + H2O + H+ + Sulfite  (cytoplasm)
   Genes: B479_RS01640

8. FMNH2-dependent monooxygenase (butanesulfonate) (FDMO4), EC 1.14.14.5
   butanesulfonate + Reduced FMN + O2 => Butanal + FMN + H2O + H+ + Sulfite  (cytoplasm)
   Genes: B479_RS01640

9. FMN-dependent monooxygenase (hexanesulfonate) (FDMO5)
   Reduced FMN + hexanesulfonate + O2 => FMN + H2O + H+ + hexanal + Sulfite  (cytoplasm)
   Genes: B479_RS01640

10. FMNH2-dependent monooxygenase (sulfoacetate) (FDMO6)
   Reduced FMN + O2 + sulfoacetate => FMN + glyoxylate + H2O + H+ + Sulfite  (cytoplasm)
   Genes: B479_RS01640

11. ferredoxin oxidoreductase (FRDOr), EC 1.18.1.2
   Reduced ferredoxin + NADP+ <=> Oxidized ferredoxin + H+ + NADPH  (cytoplasm)
   Genes: B479_RS22640 or B479_RS06300

12. hydrogenase (ubiquinone-8: 2 protons), periplasmatic (HYD1pp)
   Hydrogen [cytoplasm] + 2 H+ [cytoplasm] + Ubiquinone-8 [cytoplasm] => 2 H+ [periplasm] + Ubiquinol-8 [cytoplasm]

13. NADH dehydrogenase (ubiquinone-8 ) (NADH5), EC 1.6.5.3
   H+ + NADH + Ubiquinone-8 => NAD+ + Ubiquinol-8  (cytoplasm)
   Genes: B479_RS03680 or B479_RS12400

14. NADH dehydrogenase (ubiquinone-8 & 3.5 protons), periplasmatic (NADH6pp)
   4.5 H+ [cytoplasm] + NADH [cytoplasm] + Ubiquinone-8 [cytoplasm] => 3.5 H+ [periplasm] + NAD+ [cytoplasm] + Ubiquinol-8 [cytoplasm]

15. NADH dehydrogenase (demethylmenaquinone-8 & 0 protons) (NADH9), EC 1.6.5.3
   2-Demethylmenaquinone 8 + H+ + NADH => 2-Demethylmenaquinol 8 + NAD+  (cytoplasm)
   Genes: B479_RS03680 or B479_RS12400

16. Nitrate reductase (Ubiquinol-8), periplasmatic (NO3R1pp)
   2 H+ [cytoplasm] + Nitrate [cytoplasm] + Ubiquinol-8 [cytoplasm] => H2O [cytoplasm] + 2 H+ [periplasm] + Nitrite [cytoplasm] + Ubiquinone-8 [cytoplasm]

17. nitrite Reductase (NADH) (NTRIR2x), EC 1.7.1.15
   5 H+ + 3 NADH + Nitrite => 2 H2O + 3 NAD+ + Ammonium  (cytoplasm)
   Genes: 1215088.3.1316_49.peg or 1215088.3.1317_52.peg

18. Nitrite reductase (NADP) (NTRIR2y), EC 1.7.1.4
   5 H+ + 3 NADPH + Nitrite => 2 H2O + 3 NADP+ + Ammonium  (cytoplasm)
   Genes: 1215088.3.1316_49.peg or 1215088.3.1317_52.peg

19. Cytochrome oxidase, proton pump (Menaquinol), periplasmatic (CYOmqpp)
   4 H+ [cytoplasm] + Menaquinol 8 [cytoplasm] + 0.5 O2 [cytoplasm] => H2O [cytoplasm] + 4 H+ [periplasm] + Menaquinone 8 [cytoplasm]

20. NADH dehydrogenase (menaquinone-8 & 0 protons) (NADH10), EC 1.6.5.3
   H+ + Menaquinone 8 + NADH => Menaquinol 8 + NAD+  (cytoplasm)
   Genes: B479_RS12400 or B479_RS03680

21. Nitrate reductase (Menaquinol-8), periplasmatic (NO3R2pp)
   2 H+ [cytoplasm] + Menaquinol 8 [cytoplasm] + Nitrate [cytoplasm] => H2O [cytoplasm] + 2 H+ [periplasm] + Menaquinone 8 [cytoplasm] + Nitrite [cytoplasm]

Genes: B479_RS00815, B479_RS18245, B479_RS18225, B479_RS00820, B479_RS18240, B479_RS18220, B479_RS18235, B479_RS18215, B479_RS18230, B479_RS18210, B479_RS00830, B479_RS01640, B479_RS22640, B479_RS06300, B479_RS12400, B479_RS03680, 1215088.3.1316_49.peg, 1215088.3.1317_52.peg